JB_bin_2_pep (JianfengLiu1/Biohydrogen_GEMs_iMeta): Reactions with no subsystem
Organism: an organism or community that the file does not name
147 reactions and 4 genes.

1. Acetyl diaminopimelate deacetylase (ADPDS)
   N6 Acetyl LL 2 6 diaminoheptanedioate + H2O + H+ -> LL-2,6-Diaminoheptanedioate + Acetate  (cytosol)

2. Glutamine synthetase (GLNS_1)
   ATP + L-Glutamate + Ammonia -> ADP + L-Glutamine + Phosphate  (cytosol)
   Genes: JB_bin_2_GM000523

3. Biomass reaction (Growth)
   0.000223 10-Formyltetrahydrofolate + 0.513689 L-Alanine + 0.000223 S-Adenosyl-L-methionine + 0.295792 L-Arginine + 0.241055 L-Asparagine + 0.241055 L-Aspartate + 54.1248 ATP + 0.005205 Calcium + 0.005205 Chloride + 0.000576 CoA + 0.0001 Co2+ + 0.133508 CTP + 0.000709 Copper + 0.09158 L-Cysteine + 0.026166 DATP + 0.027017 DCTP + 0.027017 DGTP + 0.026166 DTTP + 0.000223 FAD + 0.006715 Fe2+ + 0.007808 Iron (Fe3+) + 0.26316 L-Glutamine + 0.26316 L-Glutamate + 0.612638 Glycine + 0.215096 GTP + 48.6015 H2O + 0.094738 L-Histidine + 0.290529 L-Isoleucine + 0.195193 Potassium + 0.450531 L-Leucine + 0.343161 L-Lysine + 0.153686 L-Methionine + 0.008675 Magnesium + 0.000223 5,10-Methylenetetrahydrofolate + 0.000691 Manganese + 0.0001 Menaquinol 8 + 0.001831 NAD+ + 0.000447 NADP+ + 0.185265 L-Phenylalanine + 0.221055 L-Proline + 0.000223 Pyridoxal 5'-phosphate + 0.000223 Riboflavin C17H20N4O6 + 0.215792 L-Serine + 0.004338 Sulfate + 0.000223 5,6,7,8-Tetrahydrofolate + 0.000223 Thiamine diphosphate + 0.253687 L-Threonine + 0.056843 L-Tryptophan + 0.137896 L-Tyrosine + 0.1 Undecaprenyl-diphospho-N-acetylmuramoyl-(N-acetylglucosamine)-L-ala-D-glu-meso-2,6-diaminopimeloyl-D-ala-D-ala + 0.144104 UTP + 0.423162 L-Valine + 0.000341 Zinc -> 53.95 ADP + 53.95 H+ + 53.9457 Phosphate + 0.773903 Diphosphate  (cytosol)

4. MTAM_1
   5-Formyltetrahydrofolate + H+ <-> H2O + 5,10-Methenyltetrahydrofolate  (cytosol)

5. NADH oxidase (NOX), EC 1.6.3.1, 1.6.3.3
   H+ + NADH + O2 -> Hydrogen peroxide + NAD+  (cytosol)
   Genes: JB_bin_2_GM000143 or (JB_bin_2_GM001429 and JB_bin_2_GM001430)

6. 2 methylpropanoic acid exchange (EX_2mpa_e)
   2 methylpropanoic acid <->  (extracellular space)

7. 2 Phosphoglycolate exchange (EX_2pglyc_e)
   2-Phosphoglycolate <->  (extracellular space)

8. 4-Hydroxy-benzyl alcohol exchange (EX_4hba_e)
   4-Hydroxy-benzyl alcohol <->  (extracellular space)

9. L-alanine-D-glutamate-meso-2,6-diaminoheptanedioate-D-alanine exchange (EX_LalaDgluMdapDala_e)
   L-alanine-D-glutamate-meso-2,6-diaminoheptanedioate-D-alanine <->  (extracellular space)

10. EX_abg4_e
   4-aminobenzoate-glutamate <->  (extracellular space)

11. Acetate exchange (EX_ac_e)
   Acetate <->  (extracellular space)

12. Acetaldehyde exchange (EX_acald_e)
   Acetaldehyde <->  (extracellular space)

13. EX actn R LPAREN e RPAREN (EX_actn__R_e)
   R Acetoin <->  (extracellular space)

14. Ala L asp L exchange (EX_ala_L_asp__L_e)
   Ala L asp L <->  (extracellular space)

15. Ala L glu L exchange (EX_ala_L_glu__L_e)
   Ala L glu L <->  (extracellular space)

16. EX_ala_L_thr__L_e
   Ala-L-Thr-L <->  (extracellular space)

17. D-Alanine exchange (EX_ala__D_e)
   D-Alanine <->  (extracellular space)

18. L-Alanine exchange (EX_ala__L_e)
   L-Alanine <->  (extracellular space)

19. Ala-gln exchange (EX_ala_gln_e)
   Ala-Gln <->  (extracellular space)

20. Ala-His exchange (EX_ala_his_e)
   Ala-His <->  (extracellular space)

21. Ala-leu exchange (EX_ala_leu_e)
   Ala-Leu <->  (extracellular space)

22. L-alanylglycine exchange (EX_alagly_e)
   L-alanylglycine <->  (extracellular space)

23. AMP exchange (EX_amp_e)
   AMP <->  (extracellular space)

24. L-Arabinose exchange (EX_arab__L_e)
   L-Arabinose <->  (extracellular space)

25. 4-Hydroxy-benzyl alcohol exchange (EX_arbt6p_e)
   Arbutin 6-phosphate <->  (extracellular space)

26. L-Arginine exchange (EX_arg__L_e)
   L-Arginine <->  (extracellular space)

27. L-Asparagine exchange (EX_asn__L_e)
   L-Asparagine <->  (extracellular space)

28. L-Aspartate exchange (EX_asp__L_e)
   L-Aspartate <->  (extracellular space)

29. Biotin exchange (EX_btn_e)
   Biotin <->  (extracellular space)

30. Benzoate exchange (EX_bz_e)
   Benzoate <->  (extracellular space)

31. Calcium exchange (EX_ca2_e), EC 3.6.3.8
   Calcium <->  (extracellular space)

32. Cellobiose exchange (EX_cellb_e)
   Cellobiose <->  (extracellular space)

33. Cys-Gly exchange (EX_cgly_e)
   Cys Gly <->  (extracellular space)

34. EX ch4s LPAREN e RPAREN (EX_ch4s_e)
   Methanethiol <->  (extracellular space)

35. Choline exchange (EX_chol_e)
   Choline <->  (extracellular space)

36. Citrate exchange (EX_cit_e)
   Citrate <->  (extracellular space)

37. Chloride exchange (EX_cl_e)
   Chloride <->  (extracellular space)

38. CO2 exchange (EX_co2_e)
   CO2 <->  (extracellular space)

39. EX co LPAREN e RPAREN (EX_co_e)
   Carbon monoxide <->  (extracellular space)

40. Co2+ exchange (EX_cobalt2_e)
   Co2+ <->  (extracellular space)

41. Cu2+ exchange (EX_cu2_e)
   Copper <->  (extracellular space)

42. L-Cysteine exchange (EX_cys__L_e)
   L-Cysteine <->  (extracellular space)

43. EX_dachi_e
   Diacetylchitobiose <->  (extracellular space)

44. Decanoate (n-C10:0) exchange (EX_dca_e)
   Decanoate (n-C10:0) <->  (extracellular space)

45. Dodecanoate (n-C12:0) exchange (EX_ddca_e)
   Dodecanoate (n-C12:0) <->  (extracellular space)

46. Dextrin exchange (EX_dextrin_e)
   Dextrin <->  (extracellular space)

47. Deoxy D Ribose exchange (EX_drib_e)
   Deoxyribose <->  (extracellular space)

48. Fe2+ exchange (EX_fe2_e)
   Fe2+ <->  (extracellular space)

49. Fe3+ exchange (EX_fe3_e)
   Iron (Fe3+) <->  (extracellular space)

50. Fe(III)dicitrate exchange (EX_fe3dcit_e)
   Fe(III)dicitrate <->  (extracellular space)

51. Ferrypyoverdine  P putida KT2440 specific  exchange (EX_fe3pyovd_kt_e)
   Ferrypyoverdine P putida KT2440 specific <->  (extracellular space)

52. D-Fructose exchange (EX_fru_e)
   D-Fructose <->  (extracellular space)

53. Sn-Glycero-3-phosphocholine exchange (EX_g3pc_e)
   Sn-Glycero-3-phosphocholine <->  (extracellular space)

54. Glycerophosphoglycerol exchange (EX_g3pg_e)
   Glycerophosphoglycerol <->  (extracellular space)

55. Glycerophosphoserine exchange (EX_g3ps_e)
   Glycerophosphoserine <->  (extracellular space)

56. Beta D-Galactose exchange (EX_gal_bD_e)
   Beta D-Galactose <->  (extracellular space)

57. D-Galactose exchange (EX_gal_e)
   D-Galactose <->  (extracellular space)

58. L-Glutamine exchange (EX_gln__L_e)
   L-Glutamine <->  (extracellular space)

59. L-Glutamate exchange (EX_glu__L_e)
   L-Glutamate <->  (extracellular space)

60. Beta-1,3/1,4-glucan (Barley, n=4, Glc beta1->3,4 Glc) exchange (EX_glucan4_e)
   Beta-1,3/1,4-glucan (Barley, n=4, Glc beta1->3,4 Glc) <->  (extracellular space)

61. Beta-1,3/1,4-glucan (Barley, n=6, Glc beta1->3,4 Glc) exchange (EX_glucan6_e)
   Beta-1,3/1,4-glucan (Barley, n=6, Glc beta1->3,4 Glc) <->  (extracellular space)

62. Gly asn L exchange (EX_gly_asn__L_e)
   Gly asn L <->  (extracellular space)

63. Gly asp L exchange (EX_gly_asp__L_e)
   Gly asp L <->  (extracellular space)

64. Gly-cys exchange (EX_gly_cys_e)
   Gly-Cys <->  (extracellular space)

65. Glycine exchange (EX_gly_e)
   Glycine <->  (extracellular space)

66. Gly glu L exchange (EX_gly_glu__L_e)
   Gly glu L <->  (extracellular space)

67. EX_gly_leu_e
   Gly-Leu <->  (extracellular space)

68. Gly-met exchange (EX_gly_met_e)
   Gly-Met <->  (extracellular space)

69. Gly-Phe exchange (EX_gly_phe_e)
   Gly-Phe <->  (extracellular space)

70. Gly pro L exchange (EX_gly_pro__L_e)
   Gly pro L C7H12N2O3 <->  (extracellular space)

71. Gly-tyr exchange (EX_gly_tyr_e)
   Gly-Tyr <->  (extracellular space)

72. Glycine betaine exchange (EX_glyb_e)
   Glycine betaine <->  (extracellular space)

73. Glycerol 3-phosphate exchange (EX_glyc3p_e)
   Glycerol 3-phosphate <->  (extracellular space)

74. Glycerol exchange (EX_glyc_e)
   Glycerol <->  (extracellular space)

75. Glycolate exchange (EX_glyclt_e)
   Glycolate <->  (extracellular space)

76. EX_glyglygln_e
   Glycine-glycine-glutamine tripeptide <->  (extracellular space)

77. GMP exchange (EX_gmp_e)
   GMP <->  (extracellular space)

78. Reduced glutathione exchange (EX_gthrd_e)
   Reduced glutathione <->  (extracellular space)

79. Guanine exchange (EX_gua_e)
   Guanine <->  (extracellular space)

80. Hydrogen peroxide exchange (EX_h2o2_e)
   Hydrogen peroxide <->  (extracellular space)

81. H2O exchange (EX_h2o_e)
   H2O <->  (extracellular space)

82. Hydrogen sulfide exchange (EX_h2s_e)
   Hydrogen sulfide <->  (extracellular space)

83. H+ exchange (EX_h_e)
   H+ <->  (extracellular space)

84. Hexadecanoate (n-C16:0) exchange (EX_hdca_e)
   Hexadecanoate (n-C16:0) <->  (extracellular space)

85. L-Histidine exchange (EX_his__L_e)
   L-Histidine <->  (extracellular space)

86. Hydroquinone exchange (EX_hqn_e)
   Hydroquinone <->  (extracellular space)

87. Hexanoate (n-C6:0) exchange (EX_hxa_e)
   Hexanoate (n-C6:0) <->  (extracellular space)

88. L-Isoleucine exchange (EX_ile__L_e)
   L-Isoleucine <->  (extracellular space)

89. K+ exchange (EX_k_e)
   Potassium <->  (extracellular space)

90. Lactose exchange (EX_lcts_e)
   Lactose <->  (extracellular space)

91. L-Leucine exchange (EX_leu__L_e)
   L-Leucine <->  (extracellular space)

92. Lipoate exchange (EX_lipoate_e)
   Lipoate <->  (extracellular space)

93. Laminaribiose exchange (EX_lmn2_e)
   Laminaribiose <->  (extracellular space)

94. L-Lysine exchange (EX_lys__L_e)
   L-Lysine <->  (extracellular space)

95. EX_lysglugly_e
   Lysine-glutamine-glycine tripeptide <->  (extracellular space)

96. L-Lyxose exchange (EX_lyx__L_e)
   L-Lyxose <->  (extracellular space)

97. L-Malate exchange (EX_mal__L_e)
   L-Malate <->  (extracellular space)

98. EX malthp LPAREN e RPAREN (EX_malthp_e)
   Maltoheptaose <->  (extracellular space)

99. Melibiose exchange (EX_melib_e)
   Melibiose <->  (extracellular space)

100. Methanol exchange (EX_meoh_e)
   Methanol <->  (extracellular space)

101. Met L ala L exchange (EX_met_L_ala__L_e)
   Met L ala L C8H16N2O3S <->  (extracellular space)

102. D-Methionine exchange (EX_met__D_e)
   D-Methionine <->  (extracellular space)

103. L-Methionine exchange (EX_met__L_e)
   L-Methionine <->  (extracellular space)

104. 1-O-methyl-Beta-D-glucuronate exchange (EX_metglcur_e)
   1-O-methyl-Beta-D-glucuronate <->  (extracellular space)

105. Mg exchange (EX_mg2_e)
   Magnesium <->  (extracellular space)

106. Mn2+ exchange (EX_mn2_e)
   Manganese <->  (extracellular space)

107. Ammonia exchange (EX_nh4_e)
   Ammonium <->  (extracellular space)

108. O2 exchange (EX_o2_e)
   O2 <->  (extracellular space)

109. Octadecanoate (n-C18:0) exchange (EX_ocdca_e)
   Octadecanoate (n-C18:0) <->  (extracellular space)

110. Octadecenoate (n-C18:1) exchange (EX_ocdcea_e)
   Octadecenoate (n-C18:1) <->  (extracellular space)

111. Octanoate (n-C8:0) exchange (EX_octa_e)
   Octanoate (n-C8:0) <->  (extracellular space)

112. Ornithine exchange (EX_orn_e)
   Ornithine <->  (extracellular space)

113. L-Phenylalanine exchange (EX_phe__L_e)
   L-Phenylalanine <->  (extracellular space)

114. Phosphate exchange (EX_pi_e)
   Phosphate <->  (extracellular space)

115. Propionate exchange (EX_ppa_e)
   Propionate (n-C3:0) <->  (extracellular space)

116. Propanoyl phosphate exchange (EX_ppap_e)
   Propanoyl phosphate <->  (extracellular space)

117. L-Proline exchange (EX_pro__L_e)
   L-Proline <->  (extracellular space)

118. EX_prohisglu_e
   Proline-histidine-glutamine tripeptide <->  (extracellular space)

119. Putrescine exchange (EX_ptrc_e)
   Putrescine <->  (extracellular space)

120. Pyoverdine  P putida specific  exchange (EX_pyovd_kt_e)
   Pyoverdine P putida specific <->  (extracellular space)

121. D-Ribose exchange (EX_rib__D_e)
   D-Ribose <->  (extracellular space)

122. Riboflavin exchange (EX_ribflv_e)
   Riboflavin C17H20N4O6 <->  (extracellular space)

123. L-Rhamnose exchange (EX_rmn_e)
   L-Rhamnose <->  (extracellular space)

124. D-Serine exchange (EX_ser__D_e)
   D-Serine <->  (extracellular space)

125. L-Serine exchange (EX_ser__L_e)
   L-Serine <->  (extracellular space)

126. EX_serglugly_e
   Serine-glutamine-glycine tripeptide <->  (extracellular space)

127. Sulfite exchange (EX_so3_e)
   Sulfite <->  (extracellular space)

128. Sulfate exchange (EX_so4_e)
   Sulfate <->  (extracellular space)

129. Spermidine exchange (EX_spmd_e)
   Spermidine <->  (extracellular space)

130. Succinate exchange (EX_succ_e)
   Succinate <->  (extracellular space)

131. Sucrose exchange (EX_sucr_e)
   Sucrose <->  (extracellular space)

132. EX_tagur_e
   D-Tagaturonate <->  (extracellular space)

133. Taurine exchange (EX_taur_e)
   Taurine <->  (extracellular space)

134. Thiamin exchange (EX_thm_e)
   Thiamin <->  (extracellular space)

135. L-Threonine exchange (EX_thr__L_e)
   L-Threonine <->  (extracellular space)

136. Thymine exchange (EX_thym_e)
   Thymine <->  (extracellular space)

137. Alpha,alpha'-Trehalose 6-phosphate exchange (EX_tre6p_e)
   Alpha,alpha'-Trehalose 6-phosphate <->  (extracellular space)

138. L-Tryptophan exchange (EX_trp__L_e)
   L-Tryptophan <->  (extracellular space)

139. Tetradecanoate (n-C14:0) exchange (EX_ttdca_e)
   Tetradecanoate (n-C14:0) <->  (extracellular space)

140. Tetradecenoate (n-C14:1) exchange (EX_ttdcea_e)
   Tetradecenoate (n-C14:1) <->  (extracellular space)

141. L-Tyrosine exchange (EX_tyr__L_e)
   L-Tyrosine <->  (extracellular space)

142. Uracil exchange (EX_ura_e)
   Uracil <->  (extracellular space)

143. L-Valine exchange (EX_val__L_e)
   L-Valine <->  (extracellular space)

144. Xylotriose exchange (EX_xyl3_e)
   Xylotriose <->  (extracellular space)

145. D-Xylose exchange (EX_xyl__D_e)
   D-Xylose <->  (extracellular space)

146. Xylobiose exchange (EX_xylb_e)
   Xylobiose <->  (extracellular space)

147. Zinc exchange (EX_zn2_e)
   Zinc <->  (extracellular space)